A KEGG organism pathway
Organism: Dermatophilus congolensis (Prokaryotes > Bacteria > Actinomycetota > Dermatophilus) (part 5 of 5)
The steps and any description are KEGG's general ones. This genome's genes are matched to them by orthology.

Further reactions
  Undecaprenyl-diphospho-N-acetylmuramoyl-L-alanyl-D-glutamyl-meso-2,6-diaminopimeloyl-D-alanyl-D-alanine <=> Undecaprenyl-diphospho-N-acetylmuramoyl-(N-acetylglucosamine)-L-alanyl-D-glutamyl-meso-2,6-diaminopimeloyl-D-alanyl-D-alanine. Undecaprenyl-diphospho-N-acetylmuramoyl-L-alanyl-D-glutamyl-meso-2,6-diaminopimeloyl-D-alanyl-D-alanine + UDP-N-acetyl-alpha-D-glucosamine <=> Undecaprenyl-diphospho-N-acetylmuramoyl-(N-acetylglucosamine)-L-alanyl-D-glutamyl-meso-2,6-diaminopimeloyl-D-alanyl-D-alanine + UDP (R05032, EC 2.4.1.227). Catalysed by UDP-N-acetylglucosamine--N-acetylmuramyl-(pentapeptide) pyrophosphoryl-undecaprenol N-acetylglucosamine transferase: murG (SAMEA4475696_1168).
  Sucrose <=> D-Glucose + D-Fructose. Sucrose + H2O <=> D-Fructose + D-Glucose (R00801, EC 3.2.1.20). Catalysed by alpha-glucosidase: malL (SAMEA4475696_1400).
  alpha,alpha-Trehalose <=> D-Glucose. alpha,alpha-Trehalose + Orthophosphate <=> D-Glucose + beta-D-Glucose 1-phosphate (R02727, EC 2.4.1.64). Catalysed by alpha,alpha-trehalose phosphorylase: kojP (SAMEA4475696_0233).
  UDP-glucose <=> alpha,alpha'-Trehalose 6-phosphate. UDP-glucose + alpha-D-Glucose 6-phosphate <=> UDP + alpha,alpha'-Trehalose 6-phosphate (R02737, EC 2.4.1.15). Catalysed by trehalose 6-phosphate synthase: otsA (SAMEA4475696_0897).
  alpha,alpha'-Trehalose 6-phosphate <=> alpha,alpha-Trehalose. alpha,alpha'-Trehalose 6-phosphate + H2O <=> alpha,alpha-Trehalose + Orthophosphate (R02778, EC 3.1.3.12). Catalysed by trehalose 6-phosphate phosphatase: otsB (SAMEA4475696_0896).
  O-Succinyl-L-homoserine <=> 2-Oxobutanoate. O-Succinyl-L-homoserine + H2O <=> 2-Oxobutanoate + Succinate + Ammonia (R00999, EC 2.5.1.48). Catalysed by cystathionine gamma-synthase: metB.
  O-Succinyl-L-homoserine <=> L-Homocysteine. O-Succinyl-L-homoserine + Hydrogen sulfide <=> L-Homocysteine + Succinate (R01288, EC 2.5.1.48). Catalysed by cystathionine gamma-synthase: metB.
  (Indol-3-yl)acetamide <=> Indole-3-acetate. (Indol-3-yl)acetamide + H2O <=> Indole-3-acetate + Ammonia (R03096, EC 3.5.1.4). Catalysed by amidase: nylA.
  3-Hydroxyanthranilate <=> Cinnavalininate. 2 3-Hydroxyanthranilate + 4 Oxygen <=> Cinnavalininate + 2 Superoxide + 2 Hydrogen peroxide + 2 H+ (R02670, EC 1.11.1.6). Catalysed by catalase: katE (SAMEA4475696_0208).
  Nicotinate D-ribonucleotide <=> Nicotinate. Nicotinate D-ribonucleotide + Diphosphate + ADP + Orthophosphate <=> Nicotinate + 5-Phospho-alpha-D-ribose 1-diphosphate + ATP + H2O + H+ (R01724, EC 6.3.4.21). Catalysed by nicotinate phosphoribosyltransferase: pncB (SAMEA4475696_1356).
  Nicotinate <=> Nicotinamide. Nicotinamide + H2O <=> Nicotinate + Ammonia (R01268, EC 3.5.1.19). Catalysed by nicotinamidase/pyrazinamidase: SAMEA4475696_1606.
  Nicotinate D-ribonucleotide <=> Deamino-NAD+. Deamino-NAD+ + H2O <=> AMP + Nicotinate D-ribonucleotide (R03004, EC 3.6.1.22). Catalysed by NAD+ diphosphatase: nudC (SAMEA4475696_1970).
  Nicotinate D-ribonucleotide <=> Nicotinate D-ribonucleoside. Nicotinate D-ribonucleotide + H2O <=> Nicotinate D-ribonucleoside + Orthophosphate (R03346, EC 3.1.3.5). Catalysed by 5'-nucleotidase: yhcR.
  Nicotinate D-ribonucleoside <=> Nicotinate. Nicotinate D-ribonucleoside + Orthophosphate <=> Nicotinate + alpha-D-Ribose 1-phosphate + H+ (R02295, EC 2.4.2.1). Catalysed by purine-nucleoside phosphorylase: deoD.
  NAD+ <=> NADP+. ATP + NAD+ <=> ADP + NADP+ (R00104, EC 2.7.1.23). Catalysed by NAD+ kinase: ppnK (SAMEA4475696_1210).
  NAD+ <=> NADP+. NADPH + NAD+ + H+ <=> NADP+ + NADH + H+ (R13176, EC 7.1.1.1). Catalysed by proton-translocating NAD(P)+ transhydrogenase subunit alpha: pntA (SAMEA4475696_2090); proton-translocating NAD(P)+ transhydrogenase subunit beta: pntB (SAMEA4475696_2091).
  dGDP <=> dGTP. dGTP + Pyruvate <=> dGDP + Phosphoenolpyruvate (R01858, EC 2.7.1.40). Catalysed by pyruvate kinase: pyk.
  dGDP <=> dGMP. ATP + dGMP <=> ADP + dGDP (R02090, EC 2.7.4.8). Catalysed by guanylate kinase: gmk.
  L-Alanine <=> Pyruvate. L-Alanine + NAD+ + H2O <=> Pyruvate + Ammonia + NADH + H+ (R00396, EC 1.4.1.1). Catalysed by alanine dehydrogenase: ald (SAMEA4475696_0303).
  L-Alanine <=> D-Alanine (R00401, EC 5.1.1.1). Catalysed by alanine racemase: alr (SAMEA4475696_1771).
  Formate <=> CO2. Formate + NAD+ <=> H+ + CO2 + NADH (R00519, EC 1.17.1.9). Catalysed by formate dehydrogenase major subunit: fdhA_1 (SAMEA4475696_0189), fdhA_2 (SAMEA4475696_0190); formate dehydrogenase iron-sulfur subunit: fdnH (SAMEA4475696_0188).
  L-Citrulline <=> L-Arginine. L-Arginine + H2O <=> L-Citrulline + Ammonia (R00552, EC 3.5.3.6). Catalysed by arginine deiminase: arcA (SAMEA4475696_1119).
  4-Guanidinobutanamide <=> 4-Guanidinobutanoate. 4-Guanidinobutanamide + H2O <=> 4-Guanidinobutanoate + Ammonia (R03180, EC 3.5.1.4). Catalysed by amidase: nylA.
  Indole <=> L-Tryptophan. L-Serine + Indole <=> L-Tryptophan + H2O (R00674, EC 4.2.1.20). Catalysed by tryptophan synthase alpha chain: trpA; tryptophan synthase beta chain: trpB.
  Pyridoxamine phosphate <=> Pyridoxamine. ATP + Pyridoxamine <=> ADP + Pyridoxamine phosphate (R02493, EC 2.7.1.35). Catalysed by pyridoxine kinase: pdxK.
  D-Gluconic acid <=> 6-Phospho-D-gluconate. ATP + D-Gluconic acid <=> ADP + 6-Phospho-D-gluconate (R01737, EC 2.7.1.12). Catalysed by gluconokinase: glpK_1 (SAMEA4475696_0399).
  O-Phospho-L-serine <=> L-Cysteine. O-Phospho-L-serine + Hydrogen sulfide <=> L-Cysteine + Orthophosphate (R07274, EC 2.5.1.47). Catalysed by cysteine synthase: cysK1.
  Thiamine <=> 5-(2-Hydroxyethyl)-4-methylthiazole + 4-Amino-5-hydroxymethyl-2-methylpyrimidine. Thiamine + H2O <=> 4-Amino-5-hydroxymethyl-2-methylpyrimidine + 5-(2-Hydroxyethyl)-4-methylthiazole + H+ (R02133, EC 3.5.99.2). Catalysed by thiaminase (transcriptional activator TenA): tenA (SAMEA4475696_0004).
  4-Amino-5-aminomethyl-2-methylpyrimidine <=> 4-Amino-5-hydroxymethyl-2-methylpyrimidine. 4-Amino-5-aminomethyl-2-methylpyrimidine + H2O <=> 4-Amino-5-hydroxymethyl-2-methylpyrimidine + Ammonia (R09993, EC 3.5.99.2). Catalysed by thiaminase (transcriptional activator TenA): tenA.
  Thymine <=> Thymidine. Thymidine + Orthophosphate <=> Thymine + 2-Deoxy-D-ribose 1-phosphate (R01570, EC 2.4.2.4). Catalysed by thymidine phosphorylase: pdp (SAMEA4475696_1025).
  dTTP <=> dTMP. dTTP + H2O <=> dTMP + Diphosphate (R11323, EC 3.6.1.-). Catalysed by nucleoside triphosphate pyrophosphatase: yhdE.
  Thymidine <=> dTMP. dTMP + H2O <=> Thymidine + Orthophosphate (R01569, EC 3.1.3.5). Catalysed by 5'-nucleotidase: yhcR.
  7,8-Diaminononanoate <=> 8-Amino-7-(carboxyamino)nonanoate. 7,8-Diaminononanoate + CO2 <=> 8-Amino-7-(carboxyamino)nonanoate (R12933, EC 6.3.3.3). Catalysed by dethiobiotin synthetase: bioD.
  Biotin <=> Biotinyl-5'-AMP. ATP + Biotin <=> Diphosphate + Biotinyl-5'-AMP (R01074, EC 6.3.4.15). Catalysed by BirA family transcriptional regulator, biotin operon repressor / biotin---[acetyl-CoA-carboxylase] ligase: birA (SAMEA4475696_0780).
  Biotinyl-5'-AMP <=> Holo-[carboxylase]. Biotinyl-5'-AMP + Apo-[carboxylase] <=> AMP + Holo-[carboxylase] (R05145, EC 6.3.4.15). Catalysed by BirA family transcriptional regulator, biotin operon repressor / biotin---[acetyl-CoA-carboxylase] ligase: birA.
  Urea <=> HCO3-. Urea + 2 H2O <=> HCO3- + 2 Ammonia (R13420, EC 3.5.1.5). Catalysed by urease subunit alpha: ureC (SAMEA4475696_0389); urease subunit beta: ureB (SAMEA4475696_0390); urease subunit gamma: ureA (SAMEA4475696_0391).
  HCO3- <=> CO2. HCO3- + H+ <=> CO2 + H2O (R10092, EC 4.2.1.1). Catalysed by carbonic anhydrase: cynT_1 (SAMEA4475696_2031), cynT_2 (SAMEA4475696_2032).
  ADP-glucose <=> alpha-Maltose 1-phosphate. ADP-glucose + D-Glucose 1-phosphate <=> ADP + alpha-Maltose 1-phosphate (R11530, EC 2.4.1.342). Catalysed by alpha-maltose-1-phosphate synthase: glgA (SAMEA4475696_1745).
  alpha-Maltose 1-phosphate <=> Amylose. alpha-Maltose 1-phosphate + Amylose(n) <=> Orthophosphate + Amylose(n+2) (R09994, EC 2.4.99.16). Catalysed by starch synthase (maltosyl-transferring): glgE1 (SAMEA4475696_0984).
  Starch <=> Dextrin. Starch <=> Dextrin + Maltose (R02112, EC 3.2.1.1). Catalysed by maltose alpha-D-glucosyltransferase / alpha-amylase: treS (SAMEA4475696_0983).
  Maltodextrin <=> Maltose. Maltodextrin + H2O <=> Maltose (R11262, EC 3.2.1.1). Catalysed by maltose alpha-D-glucosyltransferase / alpha-amylase: treS.
  Maltose <=> D-Glucose. Maltose + H2O <=> 2 D-Glucose (R00028, EC 3.2.1.20). Catalysed by alpha-glucosidase: malL.
  Maltose <=> alpha,alpha-Trehalose (R01557, EC 5.4.99.16). Catalysed by maltose alpha-D-glucosyltransferase / alpha-amylase: treS.
  Maltose <=> D-Glucose. Amylose + n D-Glucose <=> n Maltose (R05196, EC 2.4.1.25). Catalysed by 4-alpha-glucanotransferase: malQ.
  Tetrahydrobiopterin <=> 7,8-Dihydrobiopterin. Tetrahydrobiopterin + NADP+ <=> 7,8-Dihydrobiopterin + NADPH + H+ (R11765, EC 1.5.1.3). Catalysed by dihydrofolate reductase: dhfrIII.
  Sphinganine <=> Dihydroceramide. Dihydroceramide + H2O <=> Fatty acid + Sphinganine (R06518, EC 3.5.1.23). Catalysed by neutral ceramidase: SAMEA4475696_0379.
  Phytosphingosine <=> Phytoceramide. Phytoceramide + H2O <=> Fatty acid + Phytosphingosine (R06528, EC 3.5.1.23). Catalysed by neutral ceramidase: SAMEA4475696_0379.
  Reduced FMN <=> FMN. Reduced FMN + NADP+ <=> FMN + NADPH + H+ (R05706, EC 1.5.1.38). Catalysed by FMN reductase: ssuE.
  2-Hydroxyhepta-2,4-dienedioate <=> 2,4-Dihydroxyhept-2-enedioate. 2-Hydroxyhepta-2,4-dienedioate + H2O <=> 2,4-Dihydroxyhept-2-enedioate (R06897, EC 4.2.1.-). Catalysed by 2-oxo-hept-3-ene-1,7-dioate hydratase: mhpD (SAMEA4475696_1582).
  2-Oxohept-3-enedioate <=> 2,4-Dihydroxyhept-2-enedioate. 2-Oxohept-3-enedioate + H2O <=> 2,4-Dihydroxyhept-2-enedioate (R04132, EC 4.2.1.-). Catalysed by 2-oxo-hept-3-ene-1,7-dioate hydratase: mhpD.
  Propanoate <=> Propanoyl phosphate. ATP + Propanoate <=> ADP + Propanoyl phosphate (R01353, EC 2.7.2.1). Catalysed by acetate kinase: ackA.
  D-Tagatose 6-phosphate <=> D-Tagatose 1,6-bisphosphate. D-Tagatose 6-phosphate + ATP <=> D-Tagatose 1,6-bisphosphate + ADP (R03236, EC 2.7.1.11). Catalysed by 6-phosphofructokinase 1: pfkA.
  D-Tagatose 6-phosphate <=> D-Tagatose 1,6-bisphosphate. CTP + D-Tagatose 6-phosphate <=> CDP + D-Tagatose 1,6-bisphosphate (R03237, EC 2.7.1.11). Catalysed by 6-phosphofructokinase 1: pfkA.
  D-Tagatose 6-phosphate <=> D-Tagatose 1,6-bisphosphate. UTP + D-Tagatose 6-phosphate <=> UDP + D-Tagatose 1,6-bisphosphate (R03238, EC 2.7.1.11). Catalysed by 6-phosphofructokinase 1: pfkA.
  D-Tagatose 6-phosphate <=> D-Tagatose 1,6-bisphosphate. ITP + D-Tagatose 6-phosphate <=> IDP + D-Tagatose 1,6-bisphosphate (R03239, EC 2.7.1.11). Catalysed by 6-phosphofructokinase 1: pfkA.
  myo-Inositol 4-phosphate <=> myo-Inositol. myo-Inositol 4-phosphate + H2O <=> myo-Inositol + Orthophosphate (R01186, EC 3.1.3.25). Catalysed by myo-inositol-1(or 4)-monophosphatase: suhB_2.
  L-Glutamate 5-semialdehyde <=> L-Glutamate. L-Glutamate 5-semialdehyde + NAD+ + H2O <=> L-Glutamate + NADH + H+ (R00245, EC 1.2.1.88). Catalysed by RHH-type transcriptional regulator, proline utilization regulon repressor / proline dehydrogenase / delta 1-pyrroline-5-carboxylate dehydrogenase: rocA.
  sn-Glycerol 3-phosphate <=> Glycerol. sn-Glycerol 3-phosphate + H2O <=> Glycerol + Orthophosphate (R00841, EC 3.1.3.21). Catalysed by glycerol-1-phosphatase: yutF (SAMEA4475696_1207).
  sn-Glycerol 3-phosphate <=> Glycerone phosphate. sn-Glycerol 3-phosphate + NAD+ <=> Glycerone phosphate + NADH + H+ (R00842, EC 1.1.1.94). Catalysed by glycerol-3-phosphate dehydrogenase (NAD(P)+): gpsA (SAMEA4475696_1040).
  sn-Glycerol 3-phosphate <=> Glycerone phosphate. sn-Glycerol 3-phosphate + NADP+ <=> Glycerone phosphate + NADPH + H+ (R00844, EC 1.1.1.94). Catalysed by glycerol-3-phosphate dehydrogenase (NAD(P)+): gpsA.
  sn-Glycerol 3-phosphate <=> Glycerol. ATP + Glycerol <=> ADP + sn-Glycerol 3-phosphate (R00847, EC 2.7.1.30). Catalysed by glycerol kinase: glpK_2 (SAMEA4475696_0995).
  sn-Glycerol 3-phosphate <=> Glycerone phosphate. sn-Glycerol 3-phosphate + FAD <=> Glycerone phosphate + FADH2 (R00848, EC 1.1.5.3). Catalysed by glycerol-3-phosphate dehydrogenase: glpD (SAMEA4475696_0993).
  1,2-Diacyl-sn-glycerol <=> 1,2-Diacyl-3-alpha-D-glucosyl-sn-glycerol. UDP-glucose + 1,2-Diacyl-sn-glycerol <=> UDP + 1,2-Diacyl-3-alpha-D-glucosyl-sn-glycerol (R10850, EC 2.4.1.337). Catalysed by 1,2-diacylglycerol 3-alpha-glucosyltransferase: cotSA (SAMEA4475696_0403).
  1,2-Diacyl-3-alpha-D-glucosyl-sn-glycerol <=> alpha-Kojibiosyldiacylglycerol. UDP-glucose + 1,2-Diacyl-3-alpha-D-glucosyl-sn-glycerol <=> UDP + alpha-Kojibiosyldiacylglycerol (R05164, EC 2.4.1.208). Catalysed by 1,2-diacylglycerol-3-alpha-glucose alpha-1,2-glucosyltransferase: mfpsA (SAMEA4475696_0401).
  N-Acetyl-D-glucosamine 6-phosphate <=> D-Glucosamine 6-phosphate. N-Acetyl-D-glucosamine 6-phosphate + H2O <=> D-Glucosamine 6-phosphate + Acetate (R02059, EC 3.5.1.25). Catalysed by N-acetylglucosamine-6-phosphate deacetylase: nagA (SAMEA4475696_0307).
  N-Acetyl-D-glucosamine 6-phosphate <=> N-Acetyl-D-mannosamine 6-phosphate (R02087, EC 5.1.3.9). Catalysed by N-acylglucosamine-6-phosphate 2-epimerase: nanE (SAMEA4475696_0318).
  CDP-diacylglycerol <=> Phosphatidylglycerophosphate. CDP-diacylglycerol + sn-Glycerol 3-phosphate <=> CMP + Phosphatidylglycerophosphate (R01801, EC 2.7.8.5). Catalysed by CDP-diacylglycerol---glycerol-3-phosphate 3-phosphatidyltransferase: pgsA2 (SAMEA4475696_1465).
  Cardiolipin <=> Phosphatidylglycerol. 2 Phosphatidylglycerol <=> Cardiolipin + Glycerol (R07390, EC 2.7.8.-). Catalysed by cardiolipin synthase A/B: cls (SAMEA4475696_0404).
  D-Glucose 6-phosphate <=> D-Glucose. ATP + D-Glucose <=> ADP + D-Glucose 6-phosphate (R00299, EC 2.7.1.2). Catalysed by glucokinase: glkA.
  D-Glucose 6-phosphate <=> D-Fructose 6-phosphate (R00771, EC 5.3.1.9). Catalysed by glucose-6-phosphate isomerase: pgi.
  Glutathione <=> Cys-Gly. Glutathione + H2O <=> Cys-Gly + L-Glutamate (R00494, EC 3.4.19.13). Catalysed by gamma-glutamyltranspeptidase / glutathione hydrolase: ggt_1 (SAMEA4475696_0973), ggt_2 (SAMEA4475696_1831).
  Cys-Gly <=> Glycine + L-Cysteine. Cys-Gly + H2O <=> L-Cysteine + Glycine (R00899, EC 3.4.11.1, 3.4.11.2). Catalysed by leucyl aminopeptidase: pepA (SAMEA4475696_1832); aminopeptidase N: pepN_2 (SAMEA4475696_0991), pepN_3 (SAMEA4475696_1406).
  Glutathione <=> (5-L-Glutamyl)-L-amino acid. Glutathione + L-Amino acid <=> Cys-Gly + (5-L-Glutamyl)-L-amino acid (R01262, EC 2.3.2.2). Catalysed by gamma-glutamyltranspeptidase / glutathione hydrolase: ggt_1, ggt_2.
  R-S-Glutathione <=> R-S-Cysteinylglycine. R-S-Glutathione + H2O <=> R-S-Cysteinylglycine + L-Glutamate (R03916, EC 2.3.2.2). Catalysed by gamma-glutamyltranspeptidase / glutathione hydrolase: ggt_1, ggt_2.
  R-S-Cysteinylglycine <=> S-Substituted L-cysteine. R-S-Cysteinylglycine + H2O <=> S-Substituted L-cysteine + Glycine (R04951, EC 3.4.11.1, 3.4.11.2). Catalysed by leucyl aminopeptidase: pepA; aminopeptidase N: pepN_2, pepN_3.
  L-Asparagine <=> L-Aspartate. L-Asparagine + H2O <=> L-Aspartate + Ammonia (R00485, EC 3.5.1.1). Catalysed by L-asparaginase: ansA (SAMEA4475696_2112).
  L-Asparagine <=> L-Aspartate. ATP + L-Aspartate + L-Glutamine + H2O <=> AMP + Diphosphate + L-Asparagine + L-Glutamate (R00578, EC 6.3.5.4). Catalysed by asparagine synthase (glutamine-hydrolysing): asnB (SAMEA4475696_2192).
  ITP <=> IMP. ITP + H2O <=> IMP + Diphosphate (R00720, EC 3.6.1.66). Catalysed by XTP/dITP diphosphohydrolase: rdgB.
  ITP <=> IDP. ATP + IDP <=> ADP + ITP (R00722, EC 2.7.4.6). Catalysed by nucleoside-diphosphate kinase: ndk.
  Dolichyl phosphate D-mannose <=> GDP-mannose + Dolichyl phosphate. GDP-mannose + Dolichyl phosphate <=> GDP + Dolichyl phosphate D-mannose (R01009, EC 2.4.1.83). Catalysed by dolichol-phosphate mannosyltransferase: SAMEA4475696_1695.
  D-Ribose <=> D-Ribose 5-phosphate. ATP + D-Ribose <=> ADP + D-Ribose 5-phosphate (R01051, EC 2.7.1.15). Catalysed by ribokinase: rbsK (SAMEA4475696_0792).
  Cob(I)alamin <=> Cobamide coenzyme. ATP + Cob(I)alamin <=> Triphosphate + Cobamide coenzyme (R01492, EC 2.5.1.17). Catalysed by cob(I)alamin adenosyltransferase: SAMEA4475696_0972; cob(I)alamin adenosyltransferase: cobO.
  Deoxycytidine <=> dCMP. dCMP + H2O <=> Deoxycytidine + Orthophosphate (R01664, EC 3.1.3.5). Catalysed by 5'-nucleotidase: yhcR.
  Butanoylphosphate <=> Butanoic acid. ATP + Butanoic acid <=> ADP + Butanoylphosphate (R01688, EC 2.7.2.7). Catalysed by butyrate kinase: buk2 (SAMEA4475696_1249).
  (R)-S-Lactoylglutathione <=> (R)-Lactate. (R)-S-Lactoylglutathione + H2O <=> Glutathione + (R)-Lactate (R01736, EC 3.1.2.6). Catalysed by hydroxyacylglutathione hydrolase: SAMEA4475696_1653.
  O-Acetyl-L-homoserine <=> L-Homoserine. Acetyl-CoA + L-Homoserine <=> CoA + O-Acetyl-L-homoserine (R01776, EC 2.3.1.31). Catalysed by homoserine O-succinyltransferase/O-acetyltransferase: metA.
  O-Acetyl-L-homoserine <=> L-Homocysteine. O-Acetyl-L-homoserine + Thiosulfate + Thioredoxin + H+ <=> L-Homocysteine + Sulfite + Thioredoxin disulfide + Acetate (R02026). Catalysed by cystathionine gamma-synthase: metB.
  Mannitol <=> D-Mannitol 1-phosphate. D-Mannitol 1-phosphate + H2O <=> Mannitol + Orthophosphate (R02167, EC 3.1.3.22). Catalysed by mannitol-1-/sugar-/sorbitol-6-phosphatase: yfbT (SAMEA4475696_0301).
  Nicotinamide-beta-riboside <=> Nicotinamide. Nicotinamide-beta-riboside + Orthophosphate <=> Nicotinamide + alpha-D-Ribose 1-phosphate (R02294, EC 2.4.2.1). Catalysed by purine-nucleoside phosphorylase: deoD.
  Nicotinamide-beta-riboside <=> Nicotinamide D-ribonucleotide. Nicotinamide D-ribonucleotide + H2O <=> Nicotinamide-beta-riboside + Orthophosphate (R02323, EC 3.1.3.5). Catalysed by 5'-nucleotidase: yhcR.
  Nicotinamide D-ribonucleotide <=> NAD+. NAD+ + H2O <=> AMP + Nicotinamide D-ribonucleotide (R00103, EC 3.6.1.22). Catalysed by NAD+ diphosphatase: nudC.
  Nicotinamide D-ribonucleotide <=> NAD+. ATP + Nicotinamide D-ribonucleotide <=> Diphosphate + NAD+ (R00137, EC 2.7.7.18). Catalysed by nicotinate-nucleotide adenylyltransferase: nadD.
  Nicotinamide D-ribonucleotide <=> Nicotinate D-ribonucleotide. Nicotinamide D-ribonucleotide + H2O <=> Nicotinate D-ribonucleotide + Ammonia (R02322, EC 3.5.1.42). Catalysed by nicotinamide-nucleotide amidase: ygaD (SAMEA4475696_1466).
  Deoxycytidine <=> Deoxyuridine. Deoxycytidine + H2O <=> Deoxyuridine + Ammonia (R02485, EC 3.5.4.5). Catalysed by cytidine deaminase: cdd.
  Deoxyuridine <=> dUMP. dUMP + H2O <=> Deoxyuridine + Orthophosphate (R02102, EC 3.1.3.5). Catalysed by 5'-nucleotidase: yhcR.
  Deoxyuridine <=> Uracil. Deoxyuridine + Orthophosphate <=> Uracil + 2-Deoxy-D-ribose 1-phosphate (R02484, EC 2.4.2.4, 2.4.2.1). Catalysed by thymidine phosphorylase: pdp; purine-nucleoside phosphorylase: deoD.
  beta-D-Fructose 6-phosphate <=> alpha-D-Glucose 6-phosphate. alpha-D-Glucose 6-phosphate <=> beta-D-Fructose 6-phosphate (R02740, EC 5.3.1.9). Catalysed by glucose-6-phosphate isomerase: pgi.
  2-Deoxy-D-ribose 5-phosphate <=> D-Glyceraldehyde 3-phosphate. 2-Deoxy-D-ribose 5-phosphate <=> D-Glyceraldehyde 3-phosphate + Acetaldehyde (R01066, EC 4.1.2.4). Catalysed by deoxyribose-phosphate aldolase: deoC (SAMEA4475696_1026).
  2-Deoxy-D-ribose 5-phosphate <=> Deoxyribose. 2-Deoxy-D-ribose 5-phosphate + ADP <=> Deoxyribose + ATP (R02750, EC 2.7.1.15). Catalysed by ribokinase: rbsK.
  UDP-N-acetylmuramoyl-L-alanine <=> UDP-N-acetylmuramoyl-L-alanyl-D-glutamate. ATP + UDP-N-acetylmuramoyl-L-alanine + D-Glutamate <=> ADP + Orthophosphate + UDP-N-acetylmuramoyl-L-alanyl-D-glutamate (R02783, EC 6.3.2.9). Catalysed by UDP-N-acetylmuramoylalanine--D-glutamate ligase: murD (SAMEA4475696_1166).
  UDP-N-acetylmuramoyl-L-alanyl-gamma-D-glutamyl-L-lysine <=> UDPMurNAc(oyl-L-Ala-D-gamma-Glu-L-Lys-D-Ala-D-Ala). ATP + UDP-N-acetylmuramoyl-L-alanyl-gamma-D-glutamyl-L-lysine + D-Alanyl-D-alanine <=> ADP + Orthophosphate + UDPMurNAc(oyl-L-Ala-D-gamma-Glu-L-Lys-D-Ala-D-Ala) (R04573, EC 6.3.2.10). Catalysed by UDP-N-acetylmuramoyl-tripeptide--D-alanyl-D-alanine ligase: murF.
  UDPMurNAc(oyl-L-Ala-D-gamma-Glu-L-Lys-D-Ala-D-Ala) <=> MurAc(oyl-L-Ala-D-gamma-Glu-L-Lys-D-Ala-D-Ala)-diphospho-undecaprenol. UDPMurNAc(oyl-L-Ala-D-gamma-Glu-L-Lys-D-Ala-D-Ala) + di-trans,poly-cis-Undecaprenyl phosphate <=> UMP + MurAc(oyl-L-Ala-D-gamma-Glu-L-Lys-D-Ala-D-Ala)-diphospho-undecaprenol (R05629, EC 2.7.8.13). Catalysed by phospho-N-acetylmuramoyl-pentapeptide-transferase: mraY.
  MurAc(oyl-L-Ala-D-gamma-Glu-L-Lys-D-Ala-D-Ala)-diphospho-undecaprenol <=> Undecaprenyl-diphospho-N-acetylmuramoyl-(N-acetylglucosamine)-L-alanyl-gamma-D-glutamyl-L-lysyl-D-alanyl-D-alanine. MurAc(oyl-L-Ala-D-gamma-Glu-L-Lys-D-Ala-D-Ala)-diphospho-undecaprenol + UDP-N-acetyl-alpha-D-glucosamine <=> Undecaprenyl-diphospho-N-acetylmuramoyl-(N-acetylglucosamine)-L-alanyl-gamma-D-glutamyl-L-lysyl-D-alanyl-D-alanine + UDP (R05662, EC 2.4.1.227). Catalysed by UDP-N-acetylglucosamine--N-acetylmuramyl-(pentapeptide) pyrophosphoryl-undecaprenol N-acetylglucosamine transferase: murG.
  Undecaprenyl-diphospho-N-acetylmuramoyl-(N-acetylglucosamine)-L-alanyl-gamma-D-glutamyl-L-lysyl-D-alanyl-D-alanine <=> Undecaprenyl-diphospho-N-acetylmuramoyl-(N-acetylglucosamine)-L-alanyl-D-isoglutaminyl-L-lysyl-D-alanyl-D-alanine. ATP + Undecaprenyl-diphospho-N-acetylmuramoyl-(N-acetylglucosamine)-L-alanyl-gamma-D-glutamyl-L-lysyl-D-alanyl-D-alanine + Ammonia <=> ADP + Orthophosphate + Undecaprenyl-diphospho-N-acetylmuramoyl-(N-acetylglucosamine)-L-alanyl-D-isoglutaminyl-L-lysyl-D-alanyl-D-alanine (R05030, EC 6.3.5.13). Catalysed by lipid II isoglutaminyl synthase (glutamine-hydrolysing): SAMEA4475696_0738; lipid II isoglutaminyl synthase (glutamine-hydrolysing): SAMEA4475696_0737.
  XTP <=> Xanthosine 5'-phosphate. XTP + H2O <=> Xanthosine 5'-phosphate + Diphosphate (R02720, EC 3.6.1.66). Catalysed by XTP/dITP diphosphohydrolase: rdgB.
  Pantetheine <=> Pantetheine 4'-phosphate. ATP + Pantetheine <=> ADP + Pantetheine 4'-phosphate (R02971, EC 2.7.1.33). Catalysed by type I pantothenate kinase: coaA.
  3-Mercaptolactate <=> Mercaptopyruvate. 3-Mercaptolactate + NAD+ <=> Mercaptopyruvate + NADH + H+ (R03104, EC 1.1.1.27). Catalysed by L-lactate dehydrogenase: ldhP.
  UDP-N-acetylmuramoyl-L-alanine <=> UDP-N-acetylmuramate. ATP + UDP-N-acetylmuramate + L-Alanine <=> ADP + Orthophosphate + UDP-N-acetylmuramoyl-L-alanine (R03193, EC 6.3.2.8). Catalysed by UDP-N-acetylmuramate--alanine ligase: murC (SAMEA4475696_1169).
  O-Acetyl-L-homoserine <=> L-Cystathionine. O-Acetyl-L-homoserine + L-Cysteine <=> L-Cystathionine + Acetate (R03217, EC 2.5.1.48). Catalysed by cystathionine gamma-synthase: metB.
  Carbamate <=> Carbamoyl phosphate. ATP + Carbamate <=> ADP + Carbamoyl phosphate (R01395, EC 2.7.2.2, 6.3.5.5). Catalysed by carbamate kinase: arcC1; carbamoyl-phosphate synthase large subunit: carB; carbamoyl-phosphate synthase small subunit: carA.
  D-Allose 6-phosphate <=> D-Allulose 6-phosphate (R09030, EC 5.3.1.6). Catalysed by ribose 5-phosphate isomerase B: rpiB.
  L-Selenocysteine <=> L-Alanine + Hydrogen selenide. L-Selenocysteine + Reduced acceptor <=> Hydrogen selenide + L-Alanine + Acceptor (R03599, EC 4.4.1.16). Catalysed by cysteine desulfurase / selenocysteine lyase: csd (SAMEA4475696_1774).
  Hydrogen selenide <=> Selenophosphoric acid. ATP + Hydrogen selenide + H2O <=> AMP + Selenophosphoric acid + Orthophosphate (R03595, EC 2.7.9.3). Catalysed by selenide, water dikinase: selD (SAMEA4475696_0184).
  Selenophosphoric acid <=> L-Selenocysteinyl-tRNA(Sec). L-Seryl-tRNA(Sec) + Selenophosphoric acid <=> L-Selenocysteinyl-tRNA(Sec) + Orthophosphate (R08219, EC 2.9.1.1). Catalysed by L-seryl-tRNA(Ser) seleniumtransferase: selA (SAMEA4475696_0171).
  Glutaminyl-tRNA <=> L-Glutamine. ATP + L-Glutamine + tRNA(Gln) <=> AMP + Diphosphate + Glutaminyl-tRNA (R03652, EC 6.1.1.18). Catalysed by glutaminyl-tRNA synthetase: glnS (SAMEA4475696_1031).
  Phylloquinone <=> Phylloquinol. Phylloquinone + NADH + H+ <=> Phylloquinol + NAD+ (R03816, EC 1.6.5.2). Catalysed by NAD(P)H dehydrogenase (quinone): azoB.
  Glutaminyl-tRNA <=> L-Glutamyl-tRNA(Gln). Glutaminyl-tRNA + L-Glutamate + Orthophosphate + ADP <=> L-Glutamyl-tRNA(Gln) + L-Glutamine + ATP + H2O (R03905, EC 6.3.5.7). Catalysed by aspartyl-tRNA(Asn)/glutamyl-tRNA(Gln) amidotransferase subunit A: gatA (SAMEA4475696_1005); aspartyl-tRNA(Asn)/glutamyl-tRNA(Gln) amidotransferase subunit B: gatB (SAMEA4475696_1006); aspartyl-tRNA(Asn)/glutamyl-tRNA(Gln) amidotransferase subunit C: gatC (SAMEA4475696_1004).
  Phenylpropanoate <=> cis-3-(Carboxy-ethyl)-3,5-cyclo-hexadiene-1,2-diol. Phenylpropanoate + Oxygen + NADH + H+ <=> cis-3-(Carboxy-ethyl)-3,5-cyclo-hexadiene-1,2-diol + NAD+ (R06782, EC 1.14.12.19). Catalysed by 3-phenylpropionate/trans-cinnamate dioxygenase ferredoxin reductase component: bedA; 3-phenylpropionate/trans-cinnamate dioxygenase ferredoxin component: bphA3.
  L-Selenocysteine <=> L-Selenocystathionine. O-Phosphorylhomoserine + L-Selenocysteine <=> L-Selenocystathionine + Orthophosphate (R04944, EC 2.5.1.48). Catalysed by cystathionine gamma-synthase: metB.
  L-Selenocystathionine <=> Selenohomocysteine. L-Selenocystathionine + H2O <=> Selenohomocysteine + Ammonia + Pyruvate (R04941, EC 4.4.1.13). Catalysed by cysteine-S-conjugate beta-lyase: patB.
  Selenohomocysteine <=> L-Selenomethionine. Selenohomocysteine + 5-Methyltetrahydropteroyltri-L-glutamate <=> L-Selenomethionine + Tetrahydropteroyltri-L-glutamate (R09365, EC 2.1.1.13). Catalysed by 5-methyltetrahydrofolate--homocysteine methyltransferase: metH_2.
  L-Selenomethionine <=> Selenomethionyl-tRNA(Met). ATP + L-Selenomethionine + tRNA(Met) <=> AMP + Diphosphate + Selenomethionyl-tRNA(Met) (R04773, EC 6.1.1.10). Catalysed by methionyl-tRNA synthetase: metG (SAMEA4475696_2210).
  L-Selenocysteine <=> L-Selenocystathionine. O-Succinyl-L-homoserine + L-Selenocysteine <=> L-Selenocystathionine + Succinate (R04946, EC 2.5.1.48). Catalysed by cystathionine gamma-synthase: metB.
  Cobalt-precorrin 3 <=> Cobalt-precorrin 4. Cobalt-precorrin 3 + S-Adenosyl-L-methionine <=> Cobalt-precorrin 4 + S-Adenosyl-L-homocysteine (R05809, EC 2.1.1.131). Catalysed by precorrin-2 C20-methyltransferase / precorrin-3B C17-methyltransferase: cobI.
  L-Allothreonine <=> Glycine. L-Allothreonine <=> Glycine + Acetaldehyde (R06171, EC 4.1.2.48). Catalysed by threonine aldolase: ltaE_1, ltaE_2.
  Biotin sulfoxide <=> Biotin. Biotin sulfoxide + NADPH + H+ <=> Biotin + NADP+ + H2O (R10127, EC 1.-.-.-). Catalysed by biotin/methionine sulfoxide reductase: dmsA_2 (SAMEA4475696_1434).
  (S)-2-Aminobutanoate <=> 2-Oxobutanoate. (S)-2-Aminobutanoate + 2-Oxoglutarate <=> 2-Oxobutanoate + L-Glutamate (R10991, EC 2.6.1.42). Catalysed by branched-chain amino acid aminotransferase: ilvE.
  Acyl-[acyl-carrier protein] + Malonyl-[acyl-carrier protein] <=> 3-Oxoacyl-[acyl-carrier protein] + CO2 + Acyl-carrier protein (R02768, EC 2.3.1.179). Catalysed by 3-oxoacyl-[acyl-carrier-protein] synthase II: kasB.

Other genes on the map
  atpB (SAMEA4475696_0950): F-ATPase subunit 6 [K02108]
  atpF (SAMEA4475696_0952): F-type ATPase subunit b [K02109]
  atpE (SAMEA4475696_0951): Lipid-binding protein [K02110]
  atpA (SAMEA4475696_0954): ATP synthase subunit alpha [K02111; EC 7.1.2.2, 7.2.2.1]
  atpD (SAMEA4475696_0956): ATP synthase subunit beta [K02112; EC 7.1.2.2, 7.2.2.1]
  atpH (SAMEA4475696_0953): F-type ATPase subunit delta [K02113]
  atpC (SAMEA4475696_0970): F-ATPase epsilon subunit [K02114]
  atpG (SAMEA4475696_0955): F-ATPase gamma subunit [K02115]
  ctaD (SAMEA4475696_1919): Cytochrome c oxidase subunit 1 [K02274; EC 7.1.1.9]
  ctaC (SAMEA4475696_1920): Cytochrome c oxidase subunit 2 precursor [K02275; EC 7.1.1.9]
  ctaE (SAMEA4475696_1910): Cytochrome c oxidase subunit 3 [K02276; EC 7.1.1.9]
  nagB (SAMEA4475696_0306): Glucosamine-6-phosphate deaminase [K02564; EC 3.5.99.6]
  penA (SAMEA4475696_1162): Penicillin-binding protein 2 [K03587; EC 3.4.16.4]
  SAMEA4475696_1960: NADH dehydrogenase-like protein SAV0941 [K03885; EC 1.6.5.9]
  qcrC (SAMEA4475696_1911): Cytochrome bc1 complex cytochrome c subunit [K03889; EC 7.1.1.8]
  aioB (SAMEA4475696_1912): Arsenite oxidase subunit AioB precursor [K03890; EC 7.1.1.8]
  qcrB (SAMEA4475696_1913): Menaquinol-cytochrome c reductase cytochrome b subunit [K03891; EC 7.1.1.8]
  pbpA (SAMEA4475696_0416): Penicillin-binding protein [K05364]
  dacD (SAMEA4475696_0767): D-alanyl-D-alanine carboxypeptidase dacD precursor [K07258; EC 3.4.16.4]
  dac (SAMEA4475696_0572): D-alanyl-D-alanine carboxypeptidase precursor [K07259; EC 3.4.16.4, 3.4.21.-]
  dacB (SAMEA4475696_0656): D-alanyl-D-alanine carboxypeptidase dacB precursor [K07259; EC 3.4.16.4, 3.4.21.-]
  pvdA (SAMEA4475696_0059): L-ornithine 5-monooxygenase [K10531; EC 1.14.13.195, 1.14.13.196]
  ctaF (SAMEA4475696_1918): Cytochrome c oxidase polypeptide 4 [K27109; EC 7.1.1.9]

The pathway described above: Metabolic pathways - Dermatophilus congolensis
KEGG pathway dco01100

Modules complete in this genome
  Cysteine biosynthesis, serine => cysteine (M00021)
  C10-C20 isoprenoid biosynthesis, bacteria (M00364)
  C10-C20 isoprenoid biosynthesis, archaea (M00365)
  De novo purine biosynthesis, PRPP + glutamine => IMP (M00048)
  Adenine ribonucleotide biosynthesis, IMP => ADP,ATP (M00049)
  Guanine ribonucleotide biosynthesis, IMP => GDP,GTP (M00050)
  Pyrimidine ribonucleotide biosynthesis, UMP => UDP/UTP,CDP/CTP (M00052)
  Deoxyribonucleotide biosynthesis, ADP/GDP/CDP/UDP => dATP/dGTP/dCTP/dUTP (M00053)
  beta-Oxidation, acyl-CoA synthesis (M00086)
  C1-unit interconversion, prokaryotes (M00140)
  Histidine degradation, histidine => N-formiminoglutamate => glutamate (M00045)
  NADH:quinone oxidoreductase, prokaryotes (M00144)
  Citrate cycle, first carbon oxidation, oxaloacetate => 2-oxoglutarate (M00010)
  Citrate cycle, second carbon oxidation, 2-oxoglutarate => oxaloacetate (M00011)
  Glycolysis, core module involving three-carbon compounds (M00002)
  Pentose phosphate pathway (Pentose phosphate cycle) (M00004)
  PRPP biosynthesis, ribose-5P => PRPP (M00005)
  Pentose phosphate pathway, oxidative phase, glucose-6P => ribulose-5P (M00006)
  Glycolysis (Embden-Meyerhof pathway), glucose => pyruvate (M00001)
  Pentose phosphate pathway, non-oxidative phase, fructose-6P => ribose-5P (M00007)
  Citrate cycle (TCA cycle, Krebs cycle) (M00009)
  Methionine biosynthesis, aspartate => homoserine => methionine (M00017)
  Threonine biosynthesis, aspartate => homoserine => threonine (M00018)
  Coenzyme A biosynthesis, pantothenate => CoA (M00120)
  Biotin biosynthesis, pimeloyl-ACP/CoA => biotin (M00123)
  C5 isoprenoid biosynthesis, non-mevalonate pathway (M00096)
  Lycopene biosynthesis, geranylgeranyl-PP => lycopene (M00097)
  Propanoyl-CoA metabolism, propanoyl-CoA => succinyl-CoA (M00741)
  Cytochrome bc1 complex respiratory unit (M00151)
  Cytochrome c oxidase, prokaryotes (M00155)
  UDP-Glc biosynthesis, Glc => UDP-Glc (M00549)
  Betaine biosynthesis, choline => betaine (M00555)
  Glycine cleavage system (M00621)
  F-type ATPase, prokaryotes and chloroplasts (M00157)
  Phosphate acetyltransferase-acetate kinase pathway, acetyl-CoA => acetate (M00579)
  Fatty acid biosynthesis, initiation (M00082)
  CAM (Crassulacean acid metabolism), dark (M00168)
  Pyruvate oxidation, pyruvate => acetyl-CoA (M00307)
  Arginine biosynthesis, ornithine => arginine (M00844)
  Glycogen biosynthesis, glucose-1P => glycogen/starch (M00854)
  Lipoic acid biosynthesis, plants and bacteria, octanoyl-ACP => dihydrolipoyl-E2/H (M00881)
  Pyrimidine deoxyribonucleotide biosynthesis, UDP => dTTP (M00938)
  UDP-L-FucNAc biosynthesis, UDP-GlcNAc => UDP-L-FucNAc (M00923)
  Proline degradation, proline => glutamate (M00970)
  Proline metabolism (M00972)
  Heme biosynthesis, bacteria, glutamyl-tRNA => coproporphyrin III => heme (M00926)
  UDP-GlcNAc biosynthesis, prokaryotes, Fru-6P => UDP-GlcNAc (M00909)
  Pyridoxal phosphate biosynthesis, R5P + glyceraldehyde-3P + glutamine => pyridoxal-P (M00916)
  Thiamine salvage pathway, HMP/HET => TMP (M00899)
  UDP-MurNAc biosynthesis, Fru-6P => UDP-MurNAc (M00995)
  GDP-L-Fuc biosynthesis, GDP-Man => GDP-L-Fuc (M01016)
  GDP-Man biosynthesis, Fru-6P => GDP-Man (M01000)

Related pathways
  Glycolysis / Gluconeogenesis; Citrate cycle (TCA cycle); Pentose phosphate pathway; Pentose and glucuronate interconversions; Fructose and mannose metabolism; Galactose metabolism; Ascorbate and aldarate metabolism; Fatty acid biosynthesis; Fatty acid degradation; Mycolic acid biosynthesis; Ubiquinone and other terpenoid-quinone biosynthesis; Oxidative phosphorylation; Arginine biosynthesis; Purine metabolism; Pyrimidine metabolism; Alanine, aspartate and glutamate metabolism; Glycine, serine and threonine metabolism; Monobactam biosynthesis; Cysteine and methionine metabolism; Valine, leucine and isoleucine degradation; Valine, leucine and isoleucine biosynthesis; Lysine biosynthesis; Lysine degradation; Arginine and proline metabolism; Histidine metabolism; Tyrosine metabolism; Phenylalanine metabolism; Tryptophan metabolism; Phenylalanine, tyrosine and tryptophan biosynthesis; Taurine and hypotaurine metabolism; Selenocompound metabolism; Cyanoamino acid metabolism; D-Amino acid metabolism; Glutathione metabolism; Starch and sucrose metabolism; Other types of O-glycan biosynthesis; Mannose type O-glycan biosynthesis; Amino sugar and nucleotide sugar metabolism; Streptomycin biosynthesis; O-Antigen nucleotide sugar biosynthesis; O-Antigen repeat unit biosynthesis; Exopolysaccharide biosynthesis; Peptidoglycan biosynthesis; Teichoic acid biosynthesis; Glycerolipid metabolism; Inositol phosphate metabolism; Glycerophospholipid metabolism; Sphingolipid metabolism; Pyruvate metabolism; Aminobenzoate degradation; Glyoxylate and dicarboxylate metabolism; Propanoate metabolism; Styrene degradation; Butanoate metabolism; C5-Branched dibasic acid metabolism; One carbon pool by folate; Methane metabolism; Carbon fixation by Calvin cycle; Other carbon fixation pathways; Thiamine metabolism; Riboflavin metabolism; Vitamin B6 metabolism; Nicotinate and nicotinamide metabolism; Pantothenate and CoA biosynthesis; Biotin metabolism; Lipoic acid metabolism; Folate biosynthesis; Porphyrin metabolism; Terpenoid backbone biosynthesis; Carotenoid biosynthesis; Nitrogen metabolism; Sulfur metabolism; Biosynthesis of unsaturated fatty acids; Biosynthesis of siderophore group nonribosomal peptides
